EMBL GEMs Prevotella nanceiensis DSM 19126 JCM 15639, a genome-scale metabolic model of Prevotella nanceiensis DSM 19126 JCM 15639: subsystems with one or two reactions
The model file names no subsystems; reactions are grouped by the subsystem or pathway that their identifiers have in BiGG, VMH, KEGG or MetaCyc, so a group may be only a fragment of its pathway.

Ubiquinone and other terpenoid-quinone biosynthesis
- 2-Oxoglutarate + H+ + Isochorismate -> 2-Succinyl-6-hydroxy-2,4-cyclohexadiene-1-carboxylate + CO2 + Pyruvate in the cytosol. 2 succinyl 6 hydroxy 2 4 cyclohexadiene 1 carboxylate synthase (EC 2.2.1.9, 2.5.1.64, 4.1.1.71), encoded by menD.

PHAs Metabolism
- (R)-3-Hydroxydodecanoyl-[acyl-carrier protein] + CoA <-> Acyl carrier protein + (R)-3-Hydroxydodecanoyl-CoA in the cytosol. 3 Hydroxyacyl ACPCoA Transacylase, no gene assigned.
- 3-Oxododecanoyl-CoA + H+ + NADPH <-> NADP+ + (R)-3-Hydroxydodecanoyl-CoA in the cytosol. R  Hydroxyacyl CoANADP oxidoreductase, no gene assigned.

Benzoate degradation
- CoA + 3-Oxoadipyl-CoA -> Acetyl-CoA + Succinyl-CoA in the cytosol. 3-oxoadipyl-CoA thiolase (EC 2.3.1.174), no gene assigned.

Butanoate metabolism
- 4-Hydroxybutanoyl-CoA -> H2O + Vinylacetyl-CoA in the cytosol. 4-hydroxybutanoyl-CoA dehydratase, no gene assigned.
- CO2 + H2O <-> H+ + Bicarbonate in the cytosol. HCO3 equilibration reaction (EC 4.2.1.1), spontaneous (no gene).

Fatty Acid Degradation
- Crotonoyl-CoA + H+ + NADH -> Butanoyl-CoA + NAD+ in the cytosol. Acyl-CoA dehydrogenase (butanoyl-CoA) (EC 1.3.99.2), encoded by A3GM_RS0107405.
- H+ + Trans-Hex-2-enoyl-CoA + NADH -> Hexanoyl-CoA (n-C6:0CoA) + NAD+ in the cytosol. Acyl-CoA dehydrogenase (hexanoyl-CoA) (EC 1.3.1.44), encoded by A3GM_RS0107405.

Propanoate metabolism
- ATP + CoA + Propionate (n-C3:0) -> AMP + Propanoyl-CoA + Diphosphate in the cytosol. Acetyl-CoA synthase (propionate) (EC 6.2.1.17), encoded by A3GM_RS0103565.
- ATP + Bicarbonate + Propanoyl-CoA -> ADP + H+ + (S)-Methylmalonyl-CoA + Phosphate in the cytosol. Propionyl-CoA carboxylase (EC 6.4.1.3), encoded by A3GM_RS0100245 or (A3GM_RS0100245 and A3GM_RS0100255).

Nucleotides
- DAMP + DATP <-> 2 DADP in the cytosol. Adenylate kinase (d form), encoded by A3GM_RS0108200.

IMP Biosynthesis
- 5-amino-1-(5-phospho-D-ribosyl)imidazole + CO2 <-> 5-amino-1-(5-phospho-D-ribosyl)imidazole-4-carboxylate + H+ in the cytosol. Phosphoribosylaminoimidazole carboxylase (EC 4.1.1.21), encoded by purE.

Purine metabolism
- Allantoin [extracellular space] + H+ [extracellular space] <-> Allantoin [cytosol] + H+ [cytosol]. Allantoin transport in via proton symport, no gene assigned.

Carbohydrates and related molecules
- L-Arabinose + H+ + NADPH <-> NADP+ + L Arabinitol in the cytosol. Arabinose reductase (EC 1.1.1.2, 1.1.1.21), encoded by A3GM_RS0105240.

Starch and sucrose metabolism
- H2O + Cellobiose -> 2 D-Glucose in the cytosol. Beta-glucosidase (EC 3.2.1.74), encoded by A3GM_RS0103380 or A3GM_RS0109535.
- H2O + Maltose -> 2 D-Glucose in the cytosol. Alpha glucosidase (EC 3.2.1.20), encoded by A3GM_RS0108515.

Aromatic Compound degradation
- NAD+ + Benzyl alcohol <-> H+ + NADH + Benzaldehyde in the cytosol. Benzyl alcohol dehydrogenase (EC 1.1.1.90), no gene assigned.
- H2O + NAD+ + Benzaldehyde -> 2 H+ + NADH + Benzoate in the cytosol. Benzaldehyde dehydrogenase (EC 1.2.1.29), no gene assigned.

Alternate Carbon and Nitrogen source, Amines and Polyamines Metabolism
- H2O + Choline sulfate -> Choline + H+ + Sulfate in the cytosol. CHOLINE-SULFATASE-RXN (EC 3.1.6.6), encoded by WP_025829852.1.

Folate biosynthesis
- Dihydroneopterin -> Glycolaldehyde + 2 Amino 4 hydroxy 6 hydroxymethyl 7 8 dihydropteridine in the cytosol. Dihydroneopterin aldolase, no gene assigned.
- Chorismate + Ammonium -> 4-amino-4-deoxychorismate + H2O in the cytosol. PABB (EC 2.6.1.85), encoded by A3GM_RS0104090.

Phenylacetyl-CoA pathway
- CoA + 2 H2O + 1,2-Dihydroxy-1,2-dihydrophenylacetyl-CoA -> (3S)-3-Hydroxyadipyl-CoA + Acetyl-CoA + H+ + H2 in the cytosol. 1,2-Dihydroxy-1,2-dihydrophenylacetyl-CoA Hydratase/Isomerase/Ketothiolase complex, no gene assigned.

Fatty acid activation
- ATP + CoA + Hexadecanoate (n-C16:0) -> AMP + Palmitoyl-CoA (n-C16:0CoA) + Diphosphate in the cytosol. Fatty acid  CoA ligase  hexadecanoate (EC 6.2.1.3), encoded by A3GM_RS0110540.

Fatty Acid Metabolism
- 3 H+ + Malonyl-CoA + 2 NADPH + Octadecanoate (n-C18:0) -> CO2 + CoA + H2O + 2 NADP+ + Arachidic acid in the cytosol. FAS200, no gene assigned.
- Acetyl-CoA + 8 H+ + 3 Malonyl-CoA + 6 NADPH -> 3 CO2 + 4 CoA + 2 H2O + 6 NADP+ + Octanoate (n-C8:0) in the cytosol. Fatty acid synthase  n C80   lumped reaction (EC 2.3.1.85), no gene assigned.

Fatty acid synthesis
- 3 H+ + Malonyl-[acyl-carrier protein] + 2 NADPH + Octadecanoyl-ACP (n-C18:0ACP) -> Acyl carrier protein + CO2 + H2O + 2 NADP+ + Eicosanoyl-ACP (n-C20:0) in the cytosol. Fatty acid biosynthesis (n-C20:0), no gene assigned.

Phosphate and sulfur
- Methanesulfonate + O2 + Flavin mononucleotide reduced -> Formaldehyde + FMN + H+ + H2O + Sulfite in the cytosol. FmnRD dependent monooxygenase  methanesulfonate, no gene assigned.

Membrane bioenergetics
- FMN + H+ + NADPH -> NADP+ + Flavin mononucleotide reduced in the cytosol. FMN reductase  NADPH dependent, encoded by A3GM_RS0109040.

Glucan Metabolism
- 3 H2O + Beta-1,3/1,4-glucan (Barley, n=4, Glc beta1->3,4 Glc) -> 4 D-Glucose in the cytosol. Glucan hydrolysis by beta-1,4- and beta-1,3 glucosidase, encoded by A3GM_RS0103380 or A3GM_RS0109535.
- 5 H2O + Beta-1,3/1,4-glucan (Barley, n=6, Glc beta1->3,4 Glc) -> 6 D-Glucose in the cytosol. Glucan hydrolysis by beta-1,4- and beta-1,3 glucosidase, encoded by A3GM_RS0103380 or A3GM_RS0109535.

Glyoxylate Metabolism
- ATP + (R)-Glycerate -> 3-Phospho-D-glycerate + ADP + H+ in the cytosol. Glycerate kinase (EC 2.7.1.31), no gene assigned.

Glutathione metabolism
- 2 Reduced glutathione + Hydrogen peroxide -> Oxidized glutathione + 2 H2O in the cytosol. Glutathione peridoxase (EC 1.11.1.9), encoded by A3GM_RS0106995.

Nitrite metabolism
- 2 H+ + NADH + Hydroxylamine -> H2O + NAD+ + Ammonium in the cytosol. Hydroxylamine reductase (EC 1.7.99.1), encoded by hcp.
- Nitrate + Reduced thioredoxin -> H2O + Nitrite + Oxidized thioredoxin in the cytosol. NTRARz, encoded by ahpC.

Tyrosine metabolism
- 2-Hydroxyhepta-2-4-dienedioate <-> 2-Oxohept-3-ene-1,7-dioate in the cytosol. 2-hydroxyhepta-2,4-diene-1,7-dioate isomerase, encoded by A3GM_RS0105765.

Laminarine Metabolism
- H2O + Laminaribiose -> 2 D-Glucose in the cytosol. Laminaribiase, encoded by A3GM_RS0103380 or A3GM_RS0109535.

Fructose and mannose metabolism
- GTP + H+ + D-Mannose 1-phosphate -> GDP-D-mannose + Diphosphate in the cytosol. Mannose 1 phosphate guanylyltransferase (EC 2.7.7.13), encoded by A3GM_RS0102230.

Polyprenyl Metabolism
- 2-C-methyl-D-erythritol 2,4-cyclodiphosphate + H+ -> 1-hydroxy-2-methyl-2-(E)-butenyl 4-diphosphate + H2O in the cytosol. 2C-methyl-D-erythritol 2,4 cyclodiphosphate dehydratase, no gene assigned.

Nicotinate and nicotinamide metabolism
- H+ + Nicotinate + 5-Phospho-alpha-D-ribose 1-diphosphate -> Nicotinate D-ribonucleotide + Diphosphate in the cytosol. NAPRTase (EC 2.4.2.11), encoded by pncB.

Histidine metabolism
- H2O + N-Formyl-L-glutamate -> Formate + L-Glutamate + 2 H+ in the cytosol. N-Formyl-L-glutamate amidohydrolase (EC 3.5.1.68), no gene assigned.
- ATP + Alpha-D-Ribose 5-phosphate <-> AMP + H+ + 5-Phospho-alpha-D-ribose 1-diphosphate in the cytosol. Phosphoribosylpyrophosphate synthetase (EC 2.7.6.1), encoded by A3GM_RS0101015.

Biomass and maintenance functions
- ATP + H2O -> ADP + H+ + Phosphate in the cytosol. Nucleoside-triphosphatase (ATP) (EC 3.6.4.9), encoded by A3GM_RS0105780 or rsgA or ftsH or dnaK.
- ATP + H2O -> ADP + H+ + Phosphate in the cytosol. ATP maintenance requirement (EC 3.6.1.15, 3.6.1.3, 3.6.1.5), spontaneous (no gene).

Nitrate Reduction Pathway
- 5 H+ + Nitrite + 2 Ferredoxin (reduced form 4:2) -> H2O + 2 Ferredoxin (oxidized form 4:2) + Hydroxylamine in the cytosol. Nitrite Reductase (hydroxylamine forming), no gene assigned.

TCA cycle
- ATP + Bicarbonate + Pyruvate -> ADP + H+ + Oxaloacetate + Phosphate in the cytosol. Pyruvate carboxylase (EC 6.4.1.1), encoded by A3GM_RS0101680.
- NAD+ + Dihydrolipoamide -> H+ + NADH + Lipoamide in the cytosol. Pyruvate dehydrogenase (dihydrolipoamide dehydrogenase) reversible (EC 1.8.1.4), encoded by A3GM_RS0106315 or WP_025829951.1.

Gluconeogenesis
- H+ + Pyruvate + Lipoamide -> CO2 + S-Acetyldihydrolipoamide in the cytosol. Pyruvate dehydrogenase (lipoamide) (EC 1.2.4.1), no gene assigned.
- CoA + S-Acetyldihydrolipoamide <-> Acetyl-CoA + Dihydrolipoamide in the cytosol. Pyruvate dehydrogenase (dihydrolipoamide) reversible (EC 2.3.1.12), no gene assigned.

Phenylalanine metabolism
- H2 + O2 + Phenylacetyl-CoA -> 1,2-Dihydroxy-1,2-dihydrophenylacetyl-CoA in the cytosol. Phenylacetyl-CoA oxygenase/reductase, no gene assigned.

Pentose and glucuronate interconversions
- ATP + D-Ribulose -> ADP + H+ + D-Ribulose 5-phosphate in the cytosol. RBK Dr (EC 2.7.1.16, 2.7.1.47), no gene assigned.

Alanine, aspartate and glutamate metabolism
- Pyruvate + L-Serine <-> L-Alanine + Hydroxypyruvate in the cytosol. Serine-pyruvate aminotransferase (EC 2.6.1.51), no gene assigned.

Oxidoreduction of electron transfer metabolites
- H+ + NADPH + Succinyl-CoA <-> CoA + NADP+ + Succinic semialdehyde in the cytosol. Succinyl-coA reductase (NADPH) (EC 1.2.1.76), no gene assigned.

Lipopolysaccharide biosynthesis
- DTDP-L-rhamnose + NADP+ <-> DTDP-4-dehydro-6-deoxy-L-mannose + H+ + NADPH in the cytosol. DTDP-4-dehydrorhamnose reductase (EC 1.1.1.133), encoded by rfbD.

Cofactor and Prosthetic Group Metabolism
- Hydrogen peroxide + Reduced thioredoxin -> 2 H2O + Oxidized thioredoxin in the cytosol. Hydrogen peroxide reductase (thioredoxin) (EC 1.11.1.16), encoded by (A3GM_RS0103485 and bcp) or (trxA and bcp) or (bcp and A3GM_RS0109730).

Glycine, serine, alanine, and threonine metabolism
- L-Allo-threonine -> Acetaldehyde + Glycine in the cytosol. L-allo-Threonine Aldolase (EC 4.1.2.5), encoded by glyA.
- L-Threonine -> Acetaldehyde + Glycine in the cytosol. Threonine aldolase (EC 4.1.2.5), encoded by glyA.

Thiamine metabolism
- H2O + Thiamin -> 4-Amino-5-hydroxymethyl-2-methylpyrimidine + 4-Methyl-5-(2-hydroxyethyl)-thiazole + H+ in the cytosol. Thiaminase (EC 3.5.99.2), no gene assigned.

Aromatic Compounds Degradation, Toluene Pathway
- H+ + NADH + O2 + Toluene -> H2O + NAD+ + Benzyl alcohol in the cytosol. Toluene monooxygenase  pWW0 (EC 1.14.13, 1.14.13.), no gene assigned.